Glycerophospholipid metabolism in an organism or community that the file does not name (part 1 of 2)
Subsystem of 6D03 (sirno/niche_expansion_data), a genome-scale metabolic model of an organism or community that the file does not name. It holds 208 reactions and 27 genes.
The model file names no subsystems; reactions are grouped by the subsystem or pathway that their identifiers have in BiGG, VMH, KEGG or MetaCyc, so a group may be only a fragment of its pathway.

1. Acyl-(acyl carrier protein):phosphate acyltransferase (C12:0)
   Dodecanoyl-ACP (n-C12:0ACP) + H+ + Phosphate -> Acyl carrier protein + Dodecanoly-phosphate (n-C12:0)  (cytosol)
   Genes: SEED_fig_666_1451_peg_3045 or (SEED_fig_666_1451_peg_3045 and SEED_fig_666_1451_peg_3049)

2. Acyl-phosphate:glycerol-3-phosphate acyltransferase (C12:0)
   Dodecanoly-phosphate (n-C12:0) + Glycerol 3-phosphate -> 1-dodecanoyl-sn-glycerol 3-phosphate + H+ + Phosphate  (cytosol)
   Genes: SEED_fig_666_1451_peg_2415

3. 1-tetradecanoyl-sn-glycerol 3-phosphate O-acyltransferase (n-C12:0), EC 2.3.1.51
   1-dodecanoyl-sn-glycerol 3-phosphate + Dodecanoyl-ACP (n-C12:0ACP) -> Acyl carrier protein + 1,2-didodecanoyl-sn-glycerol 3-phosphate  (cytosol)
   Genes: SEED_fig_666_1451_peg_2503

4. CDP-diacylglycerol synthetase (n-C12:0), EC 2.7.7.41
   CTP + H+ + 1,2-didodecanoyl-sn-glycerol 3-phosphate -> CDP-1,2-didodecanoylglycerol + Diphosphate  (cytosol)
   Genes: SEED_fig_666_1451_peg_2573 or SEED_fig_666_1451_peg_3713

5. Phosphatidylglycerol synthase (n-C12:0), EC 2.7.8.5
   CDP-1,2-didodecanoylglycerol + Glycerol 3-phosphate -> CMP + H+ + Phosphatidylglycerophosphate (didodecanoyl, n-C12:0)  (cytosol)
   Genes: SEED_fig_666_1451_peg_4745

6. Phosphatidylglycerol phosphate phosphatase (n-C14:0), EC 3.1.3.27
   H2O + Phosphatidylglycerophosphate (didodecanoyl, n-C12:0) -> Phosphatidylglycerol (didodecanoyl, n-C12:0) + Phosphate  (cytosol)
   Genes: SEED_fig_666_1451_peg_2610

7. Phosphatidylserine syntase (n-C12:0), EC 2.7.8.8
   CDP-1,2-didodecanoylglycerol + L-Serine -> CMP + H+ + Phosphatidylserine (didodecanoyl, n-C12:0)  (cytosol)
   Genes: SEED_fig_666_1451_peg_3595

8. Phosphatidylserine decarboxylase (n-C12:0), EC 4.1.1.65
   H+ + Phosphatidylserine (didodecanoyl, n-C12:0) -> CO2 + Phosphatidylethanolamine (didodecanoyl, n-C12:0)  (cytosol)
   Genes: SEED_fig_666_1451_peg_5464

9. Phosphatidate phosphatase (n-C12:0)
   H2O + 1,2-didodecanoyl-sn-glycerol 3-phosphate -> 1,2-Diacyl-sn-glycerol (didodecanoyl, n-C12:0) + Phosphate  (cytosol)

10. Diacylglycerol kinase (n-C12:0)
   1,2-Diacyl-sn-glycerol (didodecanoyl, n-C12:0) + ATP -> ADP + H+ + 1,2-didodecanoyl-sn-glycerol 3-phosphate  (cytosol)
   Genes: SEED_fig_666_1451_peg_2177

11. Acylphosphatase (C12:0)
   Dodecanoly-phosphate (n-C12:0) + H2O -> Dodecanoate (n-C12:0) + 2 H+ + Phosphate  (cytosol)
   Genes: SEED_fig_666_1451_peg_3334

12. 2-acyl-glycerophospho-ethanolamine acyltransferase (n-C12:0)
   2-Acyl-sn-glycero-3-phosphoethanolamine (n-C12:0) + ATP + Dodecanoate (n-C12:0) -> AMP + Phosphatidylethanolamine (didodecanoyl, n-C12:0) + Diphosphate  (cytosol)
   Genes: SEED_fig_666_1451_peg_3014

13. 2-acyl-glycerophospho-glycerol acyltransferase (n-C12:0)
   2-Acyl-sn-glycero-3-phosphoglycerol (n-C12:0) + ATP + Dodecanoate (n-C12:0) -> AMP + Phosphatidylglycerol (didodecanoyl, n-C12:0) + Diphosphate  (cytosol)
   Genes: SEED_fig_666_1451_peg_3014

14. Acyl-(acyl carrier protein):phosphate acyltransferase (C14:0)
   H+ + Myristoyl-ACP (n-C14:0ACP) + Phosphate -> Acyl carrier protein + Tetradecanoyl-phosphate (n-C14:0)  (cytosol)
   Genes: SEED_fig_666_1451_peg_3045 or (SEED_fig_666_1451_peg_3045 and SEED_fig_666_1451_peg_3049)

15. Acyl-phosphate:glycerol-3-phosphate acyltransferase (C14:0)
   Glycerol 3-phosphate + Tetradecanoyl-phosphate (n-C14:0) -> 1-tetradecanoyl-sn-glycerol 3-phosphate + H+ + Phosphate  (cytosol)
   Genes: SEED_fig_666_1451_peg_2415

16. 1-tetradecanoyl-sn-glycerol 3-phosphate O-acyltransferase (n-C14:0), EC 2.3.1.51
   1-tetradecanoyl-sn-glycerol 3-phosphate + Myristoyl-ACP (n-C14:0ACP) -> Acyl carrier protein + 1,2-ditetradecanoyl-sn-glycerol 3-phosphate  (cytosol)
   Genes: SEED_fig_666_1451_peg_2503

17. CDP-diacylglycerol synthetase (n-C14:0), EC 2.7.7.41
   CTP + H+ + 1,2-ditetradecanoyl-sn-glycerol 3-phosphate -> CDP-1,2-ditetradecanoylglycerol + Diphosphate  (cytosol)
   Genes: SEED_fig_666_1451_peg_2573 or SEED_fig_666_1451_peg_3713

18. Phosphatidylglycerol synthase (n-C14:0)
   CDP-1,2-ditetradecanoylglycerol + Glycerol 3-phosphate -> CMP + H+ + Phosphatidylglycerophosphate (ditetradecanoyl, n-C14:0)  (cytosol)
   Genes: SEED_fig_666_1451_peg_4745

19. Phosphatidylglycerol phosphate phosphatase (n-C14:0)
   H2O + Phosphatidylglycerophosphate (ditetradecanoyl, n-C14:0) -> Phosphatidylglycerol (ditetradecanoyl, n-C14:0) + Phosphate  (cytosol)
   Genes: SEED_fig_666_1451_peg_2610

20. Phosphatidylserine syntase (n-C14:0)
   CDP-1,2-ditetradecanoylglycerol + L-Serine -> CMP + H+ + Phosphatidylserine (ditetradecanoyl, n-C14:0)  (cytosol)
   Genes: SEED_fig_666_1451_peg_3595

21. Phosphatidylserine decarboxylase (n-C14:0)
   H+ + Phosphatidylserine (ditetradecanoyl, n-C14:0) -> CO2 + Phosphatidylethanolamine (ditetradecanoyl, n-C14:0)  (cytosol)
   Genes: SEED_fig_666_1451_peg_5464

22. Phosphatidate phosphatase (n-C14:0)
   H2O + 1,2-ditetradecanoyl-sn-glycerol 3-phosphate -> 1,2-Diacyl-sn-glycerol (ditetradecanoyl, n-C14:0) + Phosphate  (cytosol)

23. Diacylglycerol kinase (n-C14:0)
   1,2-Diacyl-sn-glycerol (ditetradecanoyl, n-C14:0) + ATP -> ADP + H+ + 1,2-ditetradecanoyl-sn-glycerol 3-phosphate  (cytosol)
   Genes: SEED_fig_666_1451_peg_2177

24. Acylphosphatase (C14:0)
   H2O + Tetradecanoyl-phosphate (n-C14:0) -> 2 H+ + Phosphate + Tetradecanoate (n-C14:0)  (cytosol)
   Genes: SEED_fig_666_1451_peg_3334

25. 2-acyl-glycerophospho-ethanolamine acyltransferase (n-C14:0)
   2-Acyl-sn-glycero-3-phosphoethanolamine (n-C14:0) + ATP + Tetradecanoate (n-C14:0) -> AMP + Phosphatidylethanolamine (ditetradecanoyl, n-C14:0) + Diphosphate  (cytosol)
   Genes: SEED_fig_666_1451_peg_3014

26. 2-acyl-glycerophospho-glycerol acyltransferase (n-C14:0)
   2-Acyl-sn-glycero-3-phosphoglycerol (n-C14:0) + ATP + Tetradecanoate (n-C14:0) -> AMP + Phosphatidylglycerol (ditetradecanoyl, n-C14:0) + Diphosphate  (cytosol)
   Genes: SEED_fig_666_1451_peg_3014

27. Acyl-(acyl carrier protein):phosphate acyltransferase (C14:1)
   H+ + Phosphate + Cis-tetradec-7-enoyl-[acyl-carrier protein] (n-C14:1) -> Acyl carrier protein + Tetradecanoyl-phosphate (n-C14:1)  (cytosol)
   Genes: SEED_fig_666_1451_peg_3045 or (SEED_fig_666_1451_peg_3045 and SEED_fig_666_1451_peg_3049)

28. Acyl-phosphate:glycerol-3-phosphate acyltransferase (C14:1)
   Glycerol 3-phosphate + Tetradecanoyl-phosphate (n-C14:1) -> 1-tetradec-7-enoyl-sn-glycerol 3-phosphate + H+ + Phosphate  (cytosol)
   Genes: SEED_fig_666_1451_peg_2415

29. 1-tetradec-7-enoyl-sn-glycerol 3-phosphate O-acyltransferase (n-C14:1), EC 2.3.1.51
   1-tetradec-7-enoyl-sn-glycerol 3-phosphate + Cis-tetradec-7-enoyl-[acyl-carrier protein] (n-C14:1) -> Acyl carrier protein + 1,2-ditetradec-7-enoyl-sn-glycerol 3-phosphate  (cytosol)
   Genes: SEED_fig_666_1451_peg_2503

30. CDP-diacylglycerol synthetase (n-C14:1), EC 2.7.7.41
   CTP + H+ + 1,2-ditetradec-7-enoyl-sn-glycerol 3-phosphate -> CDP-1,2-ditetradec-7-enoylglycerol + Diphosphate  (cytosol)
   Genes: SEED_fig_666_1451_peg_2573 or SEED_fig_666_1451_peg_3713

31. Phosphatidylglycerol synthase (n-C14:1)
   CDP-1,2-ditetradec-7-enoylglycerol + Glycerol 3-phosphate -> CMP + H+ + Phosphatidylglycerophosphate (ditetradec-7-enoyl, n-C14:1)  (cytosol)
   Genes: SEED_fig_666_1451_peg_4745

32. Phosphatidylglycerol phosphate phosphatase (n-C14:1)
   H2O + Phosphatidylglycerophosphate (ditetradec-7-enoyl, n-C14:1) -> Phosphatidylglycerol (ditetradec-7-enoyl, n-C14:1) + Phosphate  (cytosol)
   Genes: SEED_fig_666_1451_peg_2610

33. Phosphatidylserine syntase (n-C14:1)
   CDP-1,2-ditetradec-7-enoylglycerol + L-Serine -> CMP + H+ + Phosphatidylserine (ditetradec-7-enoyl, n-C14:1)  (cytosol)
   Genes: SEED_fig_666_1451_peg_3595

34. Phosphatidylserine decarboxylase (n-C14:1)
   H+ + Phosphatidylserine (ditetradec-7-enoyl, n-C14:1) -> CO2 + Phosphatidylethanolamine (ditetradec-7-enoyl, n-C14:1)  (cytosol)
   Genes: SEED_fig_666_1451_peg_5464

35. Phosphatidate phosphatase (n-C14:1)
   H2O + 1,2-ditetradec-7-enoyl-sn-glycerol 3-phosphate -> 1,2-Diacyl-sn-glycerol (ditetradec-7-enoyl, n-C14:1) + Phosphate  (cytosol)

36. Diacylglycerol kinase (n-C14:1)
   1,2-Diacyl-sn-glycerol (ditetradec-7-enoyl, n-C14:1) + ATP -> ADP + H+ + 1,2-ditetradec-7-enoyl-sn-glycerol 3-phosphate  (cytosol)
   Genes: SEED_fig_666_1451_peg_2177

37. Acylphosphatase (C14:1)
   H2O + Tetradecanoyl-phosphate (n-C14:1) -> 2 H+ + Phosphate + Tetradecenoate (n-C14:1)  (cytosol)
   Genes: SEED_fig_666_1451_peg_3334

38. 2-acyl-glycerophospho-ethanolamine acyltransferase (n-C14:1)
   2-Acyl-sn-glycero-3-phosphoethanolamine (n-C14:1) + ATP + Tetradecenoate (n-C14:1) -> AMP + Phosphatidylethanolamine (ditetradec-7-enoyl, n-C14:1) + Diphosphate  (cytosol)
   Genes: SEED_fig_666_1451_peg_3014

39. 2-acyl-glycerophospho-glycerol acyltransferase (n-C14:1)
   2-Acyl-sn-glycero-3-phosphoglycerol (n-C14:1) + ATP + Tetradecenoate (n-C14:1) -> AMP + Phosphatidylglycerol (ditetradec-7-enoyl, n-C14:1) + Diphosphate  (cytosol)
   Genes: SEED_fig_666_1451_peg_3014

40. Acyl-(acyl carrier protein):phosphate acyltransferase (C16:0)
   H+ + Palmitoyl-ACP (n-C16:0ACP) + Phosphate -> Acyl carrier protein + Hexadecanoyl-phosphate (n-C16:0)  (cytosol)
   Genes: SEED_fig_666_1451_peg_3045 or (SEED_fig_666_1451_peg_3045 and SEED_fig_666_1451_peg_3049)

41. Acyl-phosphate:glycerol-3-phosphate acyltransferase (C16:0)
   Glycerol 3-phosphate + Hexadecanoyl-phosphate (n-C16:0) -> 1-hexadecanoyl-sn-glycerol 3-phosphate + H+ + Phosphate  (cytosol)
   Genes: SEED_fig_666_1451_peg_2415

42. 1-hexadecanoyl-sn-glycerol 3-phosphate O-acyltransferase (n-C16:0), EC 2.3.1.51
   1-hexadecanoyl-sn-glycerol 3-phosphate + Palmitoyl-ACP (n-C16:0ACP) -> Acyl carrier protein + 1,2-dihexadecanoyl-sn-glycerol 3-phosphate  (cytosol)
   Genes: SEED_fig_666_1451_peg_2503 or SEED_fig_666_1451_peg_3712

43. CDP-diacylglycerol synthetase (n-C16:0), EC 2.7.7.41
   CTP + H+ + 1,2-dihexadecanoyl-sn-glycerol 3-phosphate -> CDP-1,2-dihexadecanoylglycerol + Diphosphate  (cytosol)
   Genes: SEED_fig_666_1451_peg_2573 or SEED_fig_666_1451_peg_3713

44. CDPPT160
   CDP-1,2-dihexadecanoylglycerol + Myo-Inositol -> CMP + H+ + Phosphatidyl 1D myo inositol  (cytosol)

45. Phosphatidylglycerol synthase (n-C16:0), EC 2.7.8.5
   CDP-1,2-dihexadecanoylglycerol + Glycerol 3-phosphate -> CMP + H+ + Phosphatidylglycerophosphate (dihexadecanoyl, n-C16:0)  (cytosol)
   Genes: SEED_fig_666_1451_peg_4745

46. Phosphatidylglycerol phosphate phosphatase (n-C16:0), EC 3.1.3.27
   H2O + Phosphatidylglycerophosphate (dihexadecanoyl, n-C16:0) -> Phosphatidylglycerol (dihexadecanoyl, n-C16:0) + Phosphate  (cytosol)
   Genes: SEED_fig_666_1451_peg_2610

47. Phosphatidylserine syntase (n-C16:0), EC 2.7.8.8
   CDP-1,2-dihexadecanoylglycerol + L-Serine -> CMP + H+ + Phosphatidylserine (dihexadecanoyl, n-C16:0)  (cytosol)
   Genes: SEED_fig_666_1451_peg_3595

48. Phosphatidylserine decarboxylase (n-C16:0), EC 4.1.1.65
   H+ + Phosphatidylserine (dihexadecanoyl, n-C16:0) -> CO2 + Phosphatidylethanolamine (dihexadecanoyl, n-C16:0)  (cytosol)
   Genes: SEED_fig_666_1451_peg_5464

49. Acylphosphatase (C16:0)
   H2O + Hexadecanoyl-phosphate (n-C16:0) -> 2 H+ + Hexadecanoate (n-C16:0) + Phosphate  (cytosol)
   Genes: SEED_fig_666_1451_peg_3334

50. 2-acyl-glycerophospho-ethanolamine acyltransferase (n-C16:0), EC 2.3.1.40
   2-Acyl-sn-glycero-3-phosphoethanolamine (n-C16:0) + ATP + Hexadecanoate (n-C16:0) -> AMP + Phosphatidylethanolamine (dihexadecanoyl, n-C16:0) + Diphosphate  (cytosol)
   Genes: SEED_fig_666_1451_peg_3014

51. 2-acyl-glycerophospho-glycerol acyltransferase (n-C16:0)
   2-Acyl-sn-glycero-3-phosphoglycerol (n-C16:0) + ATP + Hexadecanoate (n-C16:0) -> AMP + Phosphatidylglycerol (dihexadecanoyl, n-C16:0) + Diphosphate  (cytosol)
   Genes: SEED_fig_666_1451_peg_3014

52. Acyl-(acyl carrier protein):phosphate acyltransferase (C16:1)
   H+ + Cis-hexadec-9-enoyl-[acyl-carrier protein] (n-C16:1) + Phosphate -> Acyl carrier protein + Hexadecanoyl-phosphate (n-C16:1)  (cytosol)
   Genes: SEED_fig_666_1451_peg_3045 or (SEED_fig_666_1451_peg_3045 and SEED_fig_666_1451_peg_3049)

53. Acyl-phosphate:glycerol-3-phosphate acyltransferase (C16:1)
   Glycerol 3-phosphate + Hexadecanoyl-phosphate (n-C16:1) -> 1-hexadec-9-enoyl-sn-glycerol 3-phosphate + H+ + Phosphate  (cytosol)
   Genes: SEED_fig_666_1451_peg_2415

54. 1-hexadec-7-enoyl-sn-glycerol 3-phosphate O-acyltransferase (n-C16:1), EC 2.3.1.51
   1-hexadec-9-enoyl-sn-glycerol 3-phosphate + Cis-hexadec-9-enoyl-[acyl-carrier protein] (n-C16:1) -> Acyl carrier protein + 1,2-dihexadec-9-enoyl-sn-glycerol 3-phosphate  (cytosol)
   Genes: SEED_fig_666_1451_peg_2503

55. CDP-diacylglycerol synthetase (n-C16:1), EC 2.7.7.41
   CTP + H+ + 1,2-dihexadec-9-enoyl-sn-glycerol 3-phosphate -> CDP-1,2-dihexadec-9-enoylglycerol + Diphosphate  (cytosol)
   Genes: SEED_fig_666_1451_peg_2573 or SEED_fig_666_1451_peg_3713

56. Phosphatidylglycerol synthase (n-C16:1), EC 2.7.8.5
   CDP-1,2-dihexadec-9-enoylglycerol + Glycerol 3-phosphate -> CMP + H+ + Phosphatidylglycerophosphate (dihexadec-9-enoyl, n-C16:1)  (cytosol)
   Genes: SEED_fig_666_1451_peg_4745

57. Phosphatidylglycerol phosphate phosphatase (n-C16:1), EC 3.1.3.27
   H2O + Phosphatidylglycerophosphate (dihexadec-9-enoyl, n-C16:1) -> Phosphatidylglycerol (dihexadec-9-enoyl, n-C16:1) + Phosphate  (cytosol)
   Genes: SEED_fig_666_1451_peg_2610

58. Phosphatidylserine syntase (n-C16:1), EC 2.7.8.8
   CDP-1,2-dihexadec-9-enoylglycerol + L-Serine -> CMP + H+ + Phosphatidylserine (dihexadec-9-enoyl, n-C16:1)  (cytosol)
   Genes: SEED_fig_666_1451_peg_3595

59. Phosphatidylserine decarboxylase (n-C16:1), EC 4.1.1.65
   H+ + Phosphatidylserine (dihexadec-9-enoyl, n-C16:1) -> CO2 + Phosphatidylethanolamine (dihexadec-9enoyl, n-C16:1)  (cytosol)
   Genes: SEED_fig_666_1451_peg_5464

60. Acylphosphatase (C16:1)
   H2O + Hexadecanoyl-phosphate (n-C16:1) -> 2 H+ + Hexadecenoate (n-C16:1) + Phosphate  (cytosol)
   Genes: SEED_fig_666_1451_peg_3334

61. 2-acyl-glycerophospho-ethanolamine acyltransferase (n-C16:1)
   2-Acyl-sn-glycero-3-phosphoethanolamine (n-C16:1) + ATP + Hexadecenoate (n-C16:1) -> AMP + Phosphatidylethanolamine (dihexadec-9enoyl, n-C16:1) + Diphosphate  (cytosol)
   Genes: SEED_fig_666_1451_peg_3014

62. 2-acyl-glycerophospho-glycerol acyltransferase (n-C16:1)
   2-Acyl-sn-glycero-3-phosphoglycerol (n-C16:1) + ATP + Hexadecenoate (n-C16:1) -> AMP + Phosphatidylglycerol (dihexadec-9-enoyl, n-C16:1) + Diphosphate  (cytosol)
   Genes: SEED_fig_666_1451_peg_3014

63. Acyl-(acyl carrier protein):phosphate acyltransferase (C18:0)
   H+ + Octadecanoyl-ACP (n-C18:0ACP) + Phosphate -> Acyl carrier protein + Octadecanoyl-phosphate (n-C18:0)  (cytosol)
   Genes: SEED_fig_666_1451_peg_3045 or (SEED_fig_666_1451_peg_3045 and SEED_fig_666_1451_peg_3049)

64. Acyl-phosphate:glycerol-3-phosphate acyltransferase (C18:0)
   Glycerol 3-phosphate + Octadecanoyl-phosphate (n-C18:0) -> 1-octadecanoyl-sn-glycerol 3-phosphate + H+ + Phosphate  (cytosol)
   Genes: SEED_fig_666_1451_peg_2415

65. 1-octadecanoyl-sn-glycerol 3-phosphate O-acyltransferase (n-C18:0), EC 2.3.1.51
   1-octadecanoyl-sn-glycerol 3-phosphate + Octadecanoyl-ACP (n-C18:0ACP) -> Acyl carrier protein + 1,2-dioctadecanoyl-sn-glycerol 3-phosphate  (cytosol)
   Genes: SEED_fig_666_1451_peg_2503

66. CDP-diacylglycerol synthetase (n-C18:0), EC 2.7.7.41
   CTP + H+ + 1,2-dioctadecanoyl-sn-glycerol 3-phosphate -> CDP-1,2-dioctadecanoylglycerol + Diphosphate  (cytosol)
   Genes: SEED_fig_666_1451_peg_2573 or SEED_fig_666_1451_peg_3713

67. Phosphatidylglycerol synthase (n-C18:0), EC 2.7.8.5
   CDP-1,2-dioctadecanoylglycerol + Glycerol 3-phosphate -> CMP + H+ + Phosphatidylglycerophosphate (dioctadecanoyl, n-C18:0)  (cytosol)
   Genes: SEED_fig_666_1451_peg_4745

68. Phosphatidylglycerol phosphate phosphatase (n-C18:0), EC 3.1.3.27
   H2O + Phosphatidylglycerophosphate (dioctadecanoyl, n-C18:0) -> Phosphatidylglycerol (dioctadecanoyl, n-C18:0) + Phosphate  (cytosol)
   Genes: SEED_fig_666_1451_peg_2610

69. Phosphatidylserine syntase (n-C18:0), EC 2.7.8.8
   CDP-1,2-dioctadecanoylglycerol + L-Serine -> CMP + H+ + Phosphatidylserine (dioctadecanoyl, n-C18:0)  (cytosol)
   Genes: SEED_fig_666_1451_peg_3595

70. Phosphatidylserine decarboxylase (n-C18:0), EC 4.1.1.65
   H+ + Phosphatidylserine (dioctadecanoyl, n-C18:0) -> CO2 + Phosphatidylethanolamine (dioctadecanoyl, n-C18:0)  (cytosol)
   Genes: SEED_fig_666_1451_peg_5464

71. Phosphatidate phosphatase (n-C18:0)
   H2O + 1,2-dioctadecanoyl-sn-glycerol 3-phosphate -> 1,2-Diacyl-sn-glycerol (dioctadecanoyl, n-C18:0) + Phosphate  (cytosol)

72. Diacylglycerol kinase (n-C18:0)
   1,2-Diacyl-sn-glycerol (dioctadecanoyl, n-C18:0) + ATP -> ADP + H+ + 1,2-dioctadecanoyl-sn-glycerol 3-phosphate  (cytosol)
   Genes: SEED_fig_666_1451_peg_2177

73. Acylphosphatase (C18:0)
   H2O + Octadecanoyl-phosphate (n-C18:0) -> 2 H+ + Octadecanoate (n-C18:0) + Phosphate  (cytosol)
   Genes: SEED_fig_666_1451_peg_3334

74. 2-acyl-glycerophospho-ethanolamine acyltransferase (n-C18:0), EC 2.3.1.40
   2-Acyl-sn-glycero-3-phosphoethanolamine (n-C18:0) + ATP + Octadecanoate (n-C18:0) -> AMP + Phosphatidylethanolamine (dioctadecanoyl, n-C18:0) + Diphosphate  (cytosol)
   Genes: SEED_fig_666_1451_peg_3014

75. 2-acyl-glycerophospho-glycerol acyltransferase (n-C18:0)
   2-Acyl-sn-glycero-3-phosphoglycerol (n-C18:0) + ATP + Octadecanoate (n-C18:0) -> AMP + Phosphatidylglycerol (dioctadecanoyl, n-C18:0) + Diphosphate  (cytosol)
   Genes: SEED_fig_666_1451_peg_3014

76. Acyl-(acyl carrier protein):phosphate acyltransferase (C18:1)
   H+ + Cis-octadec-11-enoyl-[acyl-carrier protein] (n-C18:1) + Phosphate -> Acyl carrier protein + Octadecanoyl-phosphate (n-C18:1)  (cytosol)
   Genes: SEED_fig_666_1451_peg_3045 or (SEED_fig_666_1451_peg_3045 and SEED_fig_666_1451_peg_3049)

77. Acyl-phosphate:glycerol-3-phosphate acyltransferase (C18:1)
   Glycerol 3-phosphate + Octadecanoyl-phosphate (n-C18:1) -> 1-octadec-11-enoyl-sn-glycerol 3-phosphate + H+ + Phosphate  (cytosol)
   Genes: SEED_fig_666_1451_peg_2415

78. 1-octadec-7-enoyl-sn-glycerol 3-phosphate O-acyltransferase (n-C18:1), EC 2.3.1.51
   1-octadec-11-enoyl-sn-glycerol 3-phosphate + Cis-octadec-11-enoyl-[acyl-carrier protein] (n-C18:1) -> Acyl carrier protein + 1,2-dioctadec-11-enoyl-sn-glycerol 3-phosphate  (cytosol)
   Genes: SEED_fig_666_1451_peg_2503

79. CDP-diacylglycerol synthetase (n-C18:1), EC 2.7.7.41
   CTP + H+ + 1,2-dioctadec-11-enoyl-sn-glycerol 3-phosphate -> CDP-1,2-dioctadec-11-enoylglycerol + Diphosphate  (cytosol)
   Genes: SEED_fig_666_1451_peg_2573 or SEED_fig_666_1451_peg_3713

80. Phosphatidylglycerol synthase (n-C18:1), EC 2.7.8.5
   CDP-1,2-dioctadec-11-enoylglycerol + Glycerol 3-phosphate -> CMP + H+ + Phosphatidylglycerophosphate (dioctadec-11-enoyl, n-C18:1)  (cytosol)
   Genes: SEED_fig_666_1451_peg_4745

81. Phosphatidylglycerol phosphate phosphatase (n-C18:1), EC 3.1.3.27
   H2O + Phosphatidylglycerophosphate (dioctadec-11-enoyl, n-C18:1) -> Phosphatidylglycerol (dioctadec-11-enoyl, n-C18:1) + Phosphate  (cytosol)
   Genes: SEED_fig_666_1451_peg_2610

82. Phosphatidylserine syntase (n-C18:1), EC 2.7.8.8
   CDP-1,2-dioctadec-11-enoylglycerol + L-Serine -> CMP + H+ + Phosphatidylserine (dioctadec-11-enoyl, n-C18:1)  (cytosol)
   Genes: SEED_fig_666_1451_peg_3595

83. Phosphatidylserine decarboxylase (n-C18:1), EC 4.1.1.65
   H+ + Phosphatidylserine (dioctadec-11-enoyl, n-C18:1) -> CO2 + Phosphatidylethanolamine (dioctadec-11-enoyl, n-C18:1)  (cytosol)
   Genes: SEED_fig_666_1451_peg_5464

84. Acylphosphatase (C18:1)
   H2O + Octadecanoyl-phosphate (n-C18:1) -> 2 H+ + Octadecenoate (n-C18:1) + Phosphate  (cytosol)
   Genes: SEED_fig_666_1451_peg_3334

85. 2-acyl-glycerophospho-ethanolamine acyltransferase (n-C18:1)
   2-Acyl-sn-glycero-3-phosphoethanolamine (n-C18:1) + ATP + Octadecenoate (n-C18:1) -> AMP + Phosphatidylethanolamine (dioctadec-11-enoyl, n-C18:1) + Diphosphate  (cytosol)
   Genes: SEED_fig_666_1451_peg_3014

86. 2-acyl-glycerophospho-glycerol acyltransferase (n-C18:1)
   2-Acyl-sn-glycero-3-phosphoglycerol (n-C18:1) + ATP + Octadecenoate (n-C18:1) -> AMP + Phosphatidylglycerol (dioctadec-11-enoyl, n-C18:1) + Diphosphate  (cytosol)
   Genes: SEED_fig_666_1451_peg_3014

87. Diacylglycerol kinase (n-C16:0), EC 2.7.1.107
   1,2-Diacyl-sn-glycerol (dihexadecanoyl, n-C16:0) + ATP -> ADP + H+ + 1,2-dihexadecanoyl-sn-glycerol 3-phosphate  (cytosol)
   Genes: SEED_fig_666_1451_peg_2177

88. Diacylglycerol kinase (n-C16:1)
   1,2-Diacyl-sn-glycerol (dihexadec-9-enoyl, n-C16:1) + ATP -> ADP + H+ + 1,2-dihexadec-9-enoyl-sn-glycerol 3-phosphate  (cytosol)
   Genes: SEED_fig_666_1451_peg_2177

89. Glycerophosphodiester phosphodiesterase (Glycerophosphocholine), EC 3.1.4.46
   Sn-Glycero-3-phosphocholine + H2O -> Choline + Glycerol 3-phosphate + H+  (cytosol)
   Genes: SEED_fig_666_1451_peg_3395 or SEED_fig_666_1451_peg_5466

90. Glycerol-3-phosphate acyltransferase (C12:0), EC 2.3.1.15
   Dodecanoyl-ACP (n-C12:0ACP) + Glycerol 3-phosphate -> 1-dodecanoyl-sn-glycerol 3-phosphate + Acyl carrier protein  (cytosol)
   Genes: SEED_fig_666_1451_peg_3049 or SEED_fig_666_1451_peg_3854 or (SEED_fig_666_1451_peg_3049 and SEED_fig_666_1451_peg_3854)

91. Glycerol-3-phosphate acyltransferase (C14:0), EC 2.3.1.15
   Glycerol 3-phosphate + Myristoyl-ACP (n-C14:0ACP) -> 1-tetradecanoyl-sn-glycerol 3-phosphate + Acyl carrier protein  (cytosol)
   Genes: SEED_fig_666_1451_peg_3049 or SEED_fig_666_1451_peg_3854 or (SEED_fig_666_1451_peg_3049 and SEED_fig_666_1451_peg_3854)

92. Glycerol-3-phosphate acyltransferase (C14:1), EC 2.3.1.15
   Glycerol 3-phosphate + Cis-tetradec-7-enoyl-[acyl-carrier protein] (n-C14:1) -> 1-tetradec-7-enoyl-sn-glycerol 3-phosphate + Acyl carrier protein  (cytosol)
   Genes: SEED_fig_666_1451_peg_3049 or SEED_fig_666_1451_peg_3854 or (SEED_fig_666_1451_peg_3049 and SEED_fig_666_1451_peg_3854)

93. Glycerol-3-phosphate acyltransferase (C16:0), EC 2.3.1.15
   Glycerol 3-phosphate + Palmitoyl-ACP (n-C16:0ACP) -> 1-hexadecanoyl-sn-glycerol 3-phosphate + Acyl carrier protein  (cytosol)
   Genes: SEED_fig_666_1451_peg_3049 or SEED_fig_666_1451_peg_3854 or (SEED_fig_666_1451_peg_3049 and SEED_fig_666_1451_peg_3854)

94. Glycerol-3-phosphate acyltransferase (C16:1), EC 2.3.1.15
   Glycerol 3-phosphate + Cis-hexadec-9-enoyl-[acyl-carrier protein] (n-C16:1) -> 1-hexadec-9-enoyl-sn-glycerol 3-phosphate + Acyl carrier protein  (cytosol)
   Genes: SEED_fig_666_1451_peg_3049 or SEED_fig_666_1451_peg_3854 or (SEED_fig_666_1451_peg_3049 and SEED_fig_666_1451_peg_3854)

95. Glycerol-3-phosphate acyltransferase (C18:0), EC 2.3.1.15
   Glycerol 3-phosphate + Octadecanoyl-ACP (n-C18:0ACP) -> 1-octadecanoyl-sn-glycerol 3-phosphate + Acyl carrier protein  (cytosol)
   Genes: SEED_fig_666_1451_peg_3049 or SEED_fig_666_1451_peg_3854 or (SEED_fig_666_1451_peg_3049 and SEED_fig_666_1451_peg_3854)

96. Glycerol-3-phosphate acyltransferase (C18:1), EC 2.3.1.15
   Glycerol 3-phosphate + Cis-octadec-11-enoyl-[acyl-carrier protein] (n-C18:1) -> 1-octadec-11-enoyl-sn-glycerol 3-phosphate + Acyl carrier protein  (cytosol)
   Genes: SEED_fig_666_1451_peg_3049 or SEED_fig_666_1451_peg_3854 or (SEED_fig_666_1451_peg_3049 and SEED_fig_666_1451_peg_3854)

97. Glycerol-3-phosphate dehydrogenase (NAD), EC 1.1.1.94
   Glycerol 3-phosphate + NAD+ <-> Dihydroxyacetone phosphate + H+ + NADH  (cytosol)
   Genes: SEED_fig_666_1451_peg_217

98. Glycerol-3-phosphate dehydrogenase (NADP), EC 1.1.1.94
   Dihydroxyacetone phosphate + H+ + NADPH -> Glycerol 3-phosphate + NADP+  (cytosol)
   Genes: SEED_fig_666_1451_peg_3435

99. Glycerol 3 phosphate dehydrogenase  menaquinone 7
   Glycerol 3-phosphate + Menaquinone 7 -> Dihydroxyacetone phosphate + Menaquinol 7  (cytosol)
   Genes: SEED_fig_666_1451_peg_1928

100. Glycerophosphodiester phosphodiesterase (Glycerophosphoserine), EC 3.1.4.46
   Glycerophosphoserine + H2O -> Glycerol 3-phosphate + H+ + L-Serine  (cytosol)
   Genes: SEED_fig_666_1451_peg_3395 or SEED_fig_666_1451_peg_5466

101. Glycerophosphodiester phosphodiesterase (Glycerophosphoinositol), EC 3.1.4.44
   Sn-Glycero-3-phospho-1-inositol + H2O -> Glycerol 3-phosphate + H+ + Myo-Inositol  (cytosol)
   Genes: SEED_fig_666_1451_peg_3395 or SEED_fig_666_1451_peg_5466

102. Lysophospholipase L2 (2-acylglycerophosphotidate, n-C12:0), EC 3.1.1.5
   2-dodecanoyl-sn-glycerol 3-phosphate + H2O -> Dodecanoate (n-C12:0) + Glycerol 3-phosphate + 2 H+  (cytosol)
   Genes: SEED_fig_666_1451_peg_5164

103. Lysophospholipase L2 (2-acylglycerophosphotidate, n-C14:0), EC 3.1.1.5
   2-tetradecanoyl-sn-glycerol 3-phosphate + H2O -> Glycerol 3-phosphate + 2 H+ + Tetradecanoate (n-C14:0)  (cytosol)
   Genes: SEED_fig_666_1451_peg_5164

104. Lysophospholipase L2 (2-acylglycerophosphotidate, n-C14:1), EC 3.1.1.5
   2-tetradec-7-enoyl-sn-glycerol 3-phosphate + H2O -> Glycerol 3-phosphate + 2 H+ + Tetradecenoate (n-C14:1)  (cytosol)
   Genes: SEED_fig_666_1451_peg_5164

105. Lysophospholipase L2 (2-acylglycerophosphotidate, n-C16:0), EC 3.1.1.5
   2-hexadecanoyl-sn-glycerol 3-phosphate + H2O -> Glycerol 3-phosphate + 2 H+ + Hexadecanoate (n-C16:0)  (cytosol)
   Genes: SEED_fig_666_1451_peg_5164

106. Lysophospholipase L2 (2-acylglycerophosphotidate, n-C16:1)
   2-hexadec-9-enoyl-sn-glycerol 3-phosphate + H2O -> Glycerol 3-phosphate + 2 H+ + Hexadecenoate (n-C16:1)  (cytosol)
   Genes: SEED_fig_666_1451_peg_5164